# Metabolic pathways - Agarivorans sp. OAG1 (part 3 of 8)
KEGG pathway agar01100
Organism: Agarivorans sp. OAG1 (Prokaryotes > Bacteria > other Gammaproteobacteria > Agarivorans)
Projected from a reference pathway through KEGG orthologs, so not all of it need apply to this organism.

[Deoxyribonucleotide biosynthesis, ADP/GDP/CDP/UDP => dATP/dGTP/dCTP/dUTP (module M00053, complete in this genome)]
3) New starting compound: GDP <=> dGDP. dGDP + Thioredoxin disulfide + H2O <=> GDP + Thioredoxin (R02019, EC 1.17.4.1). Catalysed by ribonucleoside-diphosphate reductase alpha chain: nrdA; ribonucleoside-diphosphate reductase beta chain: nrdB.
4) dGDP <=> dGTP. ATP + dGDP <=> ADP + dGTP (R01857, EC 2.7.4.6). Catalysed by nucleoside-diphosphate kinase: ndk.
5) New starting compound: CDP <=> dCDP. dCDP + Thioredoxin disulfide + H2O <=> Thioredoxin + CDP (R02024, EC 1.17.4.1). Catalysed by ribonucleoside-diphosphate reductase alpha chain: nrdA; ribonucleoside-diphosphate reductase beta chain: nrdB.
6) dCDP <=> dCTP. ATP + dCDP <=> ADP + dCTP (R02326, EC 2.7.4.6). Catalysed by nucleoside-diphosphate kinase: ndk.
7) New starting compound: UDP <=> dUDP. dUDP + Thioredoxin disulfide + H2O <=> Thioredoxin + UDP (R02018, EC 1.17.4.1). Catalysed by ribonucleoside-diphosphate reductase alpha chain: nrdA; ribonucleoside-diphosphate reductase beta chain: nrdB.
8) dUDP <=> dUTP. ATP + dUDP <=> ADP + dUTP (R02331, EC 2.7.4.6). Catalysed by nucleoside-diphosphate kinase: ndk.

[Gluconeogenesis, oxaloacetate => fructose-6P (module M00003, complete in this genome)]
1) Oxaloacetate <=> Phosphoenolpyruvate. ATP + Oxaloacetate <=> ADP + Phosphoenolpyruvate + CO2 (R00341, EC 4.1.1.49). Catalysed by phosphoenolpyruvate carboxykinase (ATP): pckA (OAG1_02970).
2) Phosphoenolpyruvate <=> 2-Phospho-D-glycerate. Reaction R00658 (eno), as in step 9 of module M00001.
3) 2-Phospho-D-glycerate <=> 3-Phospho-D-glycerate. Reaction R01518 (gpmI), as in step 8 of module M00001.
4) 3-Phospho-D-glycerate <=> 3-Phospho-D-glyceroyl phosphate. Reaction R01512 (pgk), as in step 7 of module M00001.
5) 3-Phospho-D-glyceroyl phosphate <=> D-Glyceraldehyde 3-phosphate. Reaction R01061 (gapA), as in step 6 of module M00001.
6) D-Glyceraldehyde 3-phosphate <=> Glycerone phosphate. Reaction R01015 (tpiA-1), as in step 5 of module M00001.
7) Glycerone phosphate + D-Glyceraldehyde 3-phosphate <=> D-Fructose 1,6-bisphosphate. Reaction R01068 (fbaA), as in step 4 of module M00001.
8) D-Fructose 1,6-bisphosphate <=> D-Fructose 6-phosphate. D-Fructose 1,6-bisphosphate + H2O <=> D-Fructose 6-phosphate + Orthophosphate (R00762, EC 3.1.3.11). Catalysed by fructose-1,6-bisphosphatase II: glpX (OAG1_37100); fructose-1,6-bisphosphatase I: fbp (OAG1_18610).

[Siroheme biosynthesis, glutamyl-tRNA => siroheme (module M00846, complete in this genome)]
1) L-Glutamyl-tRNA(Glu) <=> (S)-4-Amino-5-oxopentanoate. Reaction R04109 (hemA), as in step 2 of module M00121.
2) (S)-4-Amino-5-oxopentanoate <=> 5-Aminolevulinate. Reaction R02272 (hemL), as in step 3 of module M00121.
3) 5-Aminolevulinate <=> Porphobilinogen. Reaction R00036 (hemB), as in step 4 of module M00121.
4) Porphobilinogen <=> Hydroxymethylbilane. Reaction R00084 (hemC), as in step 5 of module M00121.
5) Hydroxymethylbilane <=> Uroporphyrinogen III. Reaction R03165 (hemD), as in step 6 of module M00121.
6) Uroporphyrinogen III <=> Precorrin 2. 2 S-Adenosyl-L-methionine + Uroporphyrinogen III <=> 2 S-Adenosyl-L-homocysteine + Precorrin 2 (R03194, EC 2.1.1.107). Catalysed by uroporphyrin-III C-methyltransferase / precorrin-2 dehydrogenase / sirohydrochlorin ferrochelatase: OAG1_37150; uroporphyrin-III C-methyltransferase: cobA (OAG1_01070); uroporphyrin-III C-methyltransferase: OAG1_40140.
7) Precorrin 2 <=> Sirohydrochlorin. Precorrin 2 + NAD+ <=> Sirohydrochlorin + NADH + H+ (R03947, EC 1.3.1.76). Catalysed by uroporphyrin-III C-methyltransferase / precorrin-2 dehydrogenase / sirohydrochlorin ferrochelatase: OAG1_37150.
8) Sirohydrochlorin <=> Siroheme. Siroheme + 2 H+ <=> Fe2+ + Sirohydrochlorin (R02864, EC 4.99.1.4). Catalysed by uroporphyrin-III C-methyltransferase / precorrin-2 dehydrogenase / sirohydrochlorin ferrochelatase: OAG1_37150.

[Ubiquinone biosynthesis, O2-independent, prokaryotes, chorismate (+ polyprenyl-PP) => ubiquinol (module M00989, complete in this genome)]
1) Chorismate <=> 4-Hydroxybenzoate. Reaction R01302 (ubiC), as in step 1 of module M00117.
2) 4-Hydroxybenzoate + all-trans-Polyprenyl diphosphate <=> 4-Hydroxy-3-polyprenylbenzoate. Reaction R05000 (ubiA), as in step 2 of module M00117.
3) 4-Hydroxy-3-polyprenylbenzoate <=> 2-Polyprenylphenol. Reaction R04985 (ubiD, ubiX), as in step 3 of module M00117.
4) 2-Polyprenylphenol <=> 2-Polyprenyl-6-hydroxyphenol. 2-Polyprenylphenol + Prephenate + Acceptor <=> 2-Polyprenyl-6-hydroxyphenol + Phenylpyruvate + CO2 + Reduced acceptor (R13439, EC 1.97.1.15). Catalysed by 2-(all-trans-polyprenyl)phenol 6-hydroxylase (prephenate) UbiU: OAG1_13960; 2-(all-trans-polyprenyl)phenol 6-hydroxylase (prephenate) UbiV: OAG1_13950.
5) 2-Polyprenyl-6-hydroxyphenol <=> 2-Polyprenyl-6-methoxyphenol. Reaction R08769 (ubiG), as in step 5 of module M00117.
6) 2-Polyprenyl-6-methoxyphenol <=> 2-Methoxy-6-all-trans-polyprenyl-1,4-benzoquinol. 2-Polyprenyl-6-methoxyphenol + Prephenate + Acceptor <=> 2-Methoxy-6-all-trans-polyprenyl-1,4-benzoquinol + Phenylpyruvate + CO2 + Reduced acceptor (R13440, EC 1.97.1.15). Catalysed by 2-(all-trans-polyprenyl)phenol 6-hydroxylase (prephenate) UbiU: OAG1_13960; 2-(all-trans-polyprenyl)phenol 6-hydroxylase (prephenate) UbiV: OAG1_13950.
7) 2-Methoxy-6-all-trans-polyprenyl-1,4-benzoquinol <=> 5-Methoxy-2-methyl-3-(all-trans-polyprenyl)benzene-1,4-diol. Reaction R09737 (ubiE), as in step 7 of module M00117.
8) 5-Methoxy-2-methyl-3-(all-trans-polyprenyl)benzene-1,4-diol <=> 3-Demethylubiquinol. 5-Methoxy-2-methyl-3-(all-trans-polyprenyl)benzene-1,4-diol + Prephenate + Acceptor <=> 3-Demethylubiquinol + Phenylpyruvate + CO2 + Reduced acceptor (R13441, EC 1.97.1.15). Catalysed by 2-(all-trans-polyprenyl)phenol 6-hydroxylase (prephenate) UbiU: OAG1_13960; 2-(all-trans-polyprenyl)phenol 6-hydroxylase (prephenate) UbiV: OAG1_13950.
9) 3-Demethylubiquinol <=> Ubiquinol. Reaction R12657 (ubiG), as in step 9 of module M00117.

[Methylcitrate cycle (module M00982, complete in this genome)]
1) Oxaloacetate + Propanoyl-CoA <=> 2-Methylcitrate. 2-Methylcitrate + CoA <=> Propanoyl-CoA + Oxaloacetate + H2O (R00931, EC 2.3.3.5). Catalysed by 2-methylcitrate synthase: OAG1_00650.
2) 2-Methylcitrate <=> 2-Methyl-trans-aconitate. 2-Methylcitrate <=> 2-Methyl-trans-aconitate + H2O (R11263, EC 4.2.1.117). Catalysed by 2-methylcitrate dehydratase (2-methyl-trans-aconitate forming): acnD (OAG1_00640).
3) 2-Methyl-trans-aconitate <=> (Z)-But-2-ene-1,2,3-tricarboxylate (R11264, EC 5.3.3.-). Catalysed by 2-methylaconitate isomerase: OAG1_00630.
4) (Z)-But-2-ene-1,2,3-tricarboxylate <=> (2S,3R)-3-Hydroxybutane-1,2,3-tricarboxylate. (2S,3R)-3-Hydroxybutane-1,2,3-tricarboxylate <=> (Z)-But-2-ene-1,2,3-tricarboxylate + H2O (R04425, EC 4.2.1.99). Catalysed by aconitate hydratase 2 / 2-methylisocitrate dehydratase: acnB.
5) (2S,3R)-3-Hydroxybutane-1,2,3-tricarboxylate <=> Succinate. (2S,3R)-3-Hydroxybutane-1,2,3-tricarboxylate <=> Pyruvate + Succinate (R00409, EC 4.1.3.30). Catalysed by isocitrate/methylisocitrate lyase: OAG1_14760; methylisocitrate lyase: prpB (OAG1_00660).
6) Succinate <=> Fumarate. Reaction R02164 (sdhA, OAG1_18160, OAG1_18130, OAG1_18140, frdA, OAG1_05080, OAG1_05070, OAG1_05060), as in step 8 of module M00009.
7) Fumarate <=> (S)-Malate. Reaction R01082 (OAG1_19050), as in step 9 of module M00009.
8) (S)-Malate <=> Oxaloacetate. Reaction R00342 (mdh), as in step 10 of module M00009.

[Shikimate pathway, phosphoenolpyruvate + erythrose-4P => chorismate (module M00022, complete in this genome)]
1) Phosphoenolpyruvate + D-Erythrose 4-phosphate <=> 2-Dehydro-3-deoxy-D-arabino-heptonate 7-phosphate. Phosphoenolpyruvate + D-Erythrose 4-phosphate + H2O <=> 2-Dehydro-3-deoxy-D-arabino-heptonate 7-phosphate + Orthophosphate (R01826, EC 2.5.1.54). Catalysed by 3-deoxy-7-phosphoheptulonate synthase: OAG1_32250, OAG1_38020.
2) 2-Dehydro-3-deoxy-D-arabino-heptonate 7-phosphate <=> 3-Dehydroquinate. 2-Dehydro-3-deoxy-D-arabino-heptonate 7-phosphate <=> 3-Dehydroquinate + Orthophosphate (R03083, EC 4.2.3.4). Catalysed by 3-dehydroquinate synthase: aroB (OAG1_36300).
3) 3-Dehydroquinate <=> 3-Dehydroshikimate. 3-Dehydroquinate <=> 3-Dehydroshikimate + H2O (R03084, EC 4.2.1.10). Catalysed by 3-dehydroquinate dehydratase II: aroQ (OAG1_04700).
4) 3-Dehydroshikimate <=> Shikimate. Shikimate + NADP+ <=> 3-Dehydroshikimate + NADPH + H+ (R02413, EC 1.1.1.25). Catalysed by shikimate dehydrogenase: aroE (OAG1_39830).
5) Shikimate <=> Shikimate 3-phosphate. ATP + Shikimate <=> ADP + Shikimate 3-phosphate (R02412, EC 2.7.1.71). Catalysed by shikimate kinase: aroK (OAG1_36310).
6) Shikimate 3-phosphate <=> 5-O-(1-Carboxyvinyl)-3-phosphoshikimate. Phosphoenolpyruvate + Shikimate 3-phosphate <=> Orthophosphate + 5-O-(1-Carboxyvinyl)-3-phosphoshikimate (R03460, EC 2.5.1.19). Catalysed by 3-phosphoshikimate 1-carboxyvinyltransferase: aroA (OAG1_14940).
7) 5-O-(1-Carboxyvinyl)-3-phosphoshikimate <=> Chorismate. 5-O-(1-Carboxyvinyl)-3-phosphoshikimate <=> Chorismate + Orthophosphate (R01714, EC 4.2.3.5). Catalysed by chorismate synthase: aroC (OAG1_16630).

[Pyridoxal phosphate biosynthesis, erythrose-4P => pyridoxal-P (module M00124, complete in this genome)]
1) D-Erythrose 4-phosphate <=> 4-Phospho-D-erythronate. D-Erythrose 4-phosphate + NAD+ + H2O <=> 4-Phospho-D-erythronate + NADH + H+ (R01825, EC 1.2.1.72). Catalysed by D-erythrose 4-phosphate dehydrogenase: epd (OAG1_34420).
2) 4-Phospho-D-erythronate <=> 2-Oxo-3-hydroxy-4-phosphobutanoate. 4-Phospho-D-erythronate + NAD+ <=> 2-Oxo-3-hydroxy-4-phosphobutanoate + NADH + H+ (R04210, EC 1.1.1.290). Catalysed by erythronate-4-phosphate dehydrogenase: pdxB (OAG1_16720).
3) 2-Oxo-3-hydroxy-4-phosphobutanoate <=> O-Phospho-4-hydroxy-L-threonine. O-Phospho-4-hydroxy-L-threonine + 2-Oxoglutarate <=> 2-Oxo-3-hydroxy-4-phosphobutanoate + L-Glutamate (R05085, EC 2.6.1.52). Catalysed by phosphoserine aminotransferase: OAG1_11110, serC (OAG1_14920).
4) O-Phospho-4-hydroxy-L-threonine <=> 2-Amino-3-oxo-4-phosphonooxybutyrate. O-Phospho-4-hydroxy-L-threonine + NAD+ <=> 2-Amino-3-oxo-4-phosphonooxybutyrate + NADH + H+ (R05681, EC 1.1.1.262). Catalysed by 4-hydroxythreonine-4-phosphate dehydrogenase: pdxA (OAG1_05400).
5) 2-Amino-3-oxo-4-phosphonooxybutyrate <=> 3-Amino-2-oxopropyl phosphate. 2-Amino-3-oxo-4-phosphonooxybutyrate <=> 3-Amino-2-oxopropyl phosphate + CO2 (R07406, EC 1.1.1.262). Catalysed by 4-hydroxythreonine-4-phosphate dehydrogenase: pdxA.
6) 3-Amino-2-oxopropyl phosphate <=> Pyridoxine phosphate. 3-Amino-2-oxopropyl phosphate + 1-Deoxy-D-xylulose 5-phosphate <=> Pyridoxine phosphate + Orthophosphate + 2 H2O (R05838, EC 2.6.99.2). Catalysed by pyridoxine 5-phosphate synthase: pdxJ (OAG1_12740).
7) Pyridoxine phosphate <=> Pyridoxal phosphate. Pyridoxine phosphate + Oxygen <=> Hydrogen peroxide + Pyridoxal phosphate (R00278, EC 1.4.3.5). Catalysed by pyridoxamine 5'-phosphate oxidase: pdxH (OAG1_13210).

[UDP-MurNAc biosynthesis, Fru-6P => UDP-MurNAc (module M00995, complete in this genome)]
1) D-Fructose 6-phosphate <=> D-Glucosamine 6-phosphate. L-Glutamine + D-Fructose 6-phosphate <=> L-Glutamate + D-Glucosamine 6-phosphate (R00768, EC 2.6.1.16). Catalysed by glutamine---fructose-6-phosphate transaminase (isomerizing): glmS (OAG1_41230).
2) D-Glucosamine 6-phosphate <=> alpha-D-Glucosamine 1-phosphate. alpha-D-Glucosamine 1-phosphate <=> D-Glucosamine 6-phosphate (R02060, EC 5.4.2.10). Catalysed by phosphoglucosamine mutase: glmM (OAG1_30030).
3) alpha-D-Glucosamine 1-phosphate <=> N-Acetyl-alpha-D-glucosamine 1-phosphate. Acetyl-CoA + alpha-D-Glucosamine 1-phosphate <=> CoA + N-Acetyl-alpha-D-glucosamine 1-phosphate (R05332, EC 2.3.1.157). Catalysed by bifunctional UDP-N-acetylglucosamine pyrophosphorylase / glucosamine-1-phosphate N-acetyltransferase: glmU (OAG1_41770).
4) N-Acetyl-alpha-D-glucosamine 1-phosphate <=> UDP-N-acetyl-alpha-D-glucosamine. UTP + N-Acetyl-alpha-D-glucosamine 1-phosphate <=> Diphosphate + UDP-N-acetyl-alpha-D-glucosamine (R00416, EC 2.7.7.23). Catalysed by bifunctional UDP-N-acetylglucosamine pyrophosphorylase / glucosamine-1-phosphate N-acetyltransferase: glmU.
5) UDP-N-acetyl-alpha-D-glucosamine <=> UDP-N-acetyl-3-(1-carboxyvinyl)-D-glucosamine. Phosphoenolpyruvate + UDP-N-acetyl-alpha-D-glucosamine <=> UDP-N-acetyl-3-(1-carboxyvinyl)-D-glucosamine + Orthophosphate (R00660, EC 2.5.1.7). Catalysed by UDP-N-acetylglucosamine 1-carboxyvinyltransferase: murA (OAG1_35500).
6) UDP-N-acetyl-3-(1-carboxyvinyl)-D-glucosamine <=> UDP-N-acetylmuramate. UDP-N-acetylmuramate + NAD+ <=> UDP-N-acetyl-3-(1-carboxyvinyl)-D-glucosamine + NADH + H+ (R03191, EC 1.3.1.98). Catalysed by UDP-N-acetylmuramate dehydrogenase: murB (OAG1_36580). Alternatively: UDP-N-acetylmuramate + NADP+ <=> UDP-N-acetyl-3-(1-carboxyvinyl)-D-glucosamine + NADPH + H+ (R03192, EC 1.3.1.98). Catalysed by UDP-N-acetylmuramate dehydrogenase: murB.

[Tryptophan biosynthesis, chorismate => tryptophan (module M00023, complete in this genome)]
1) Chorismate <=> Anthranilate. Chorismate + Ammonia <=> Anthranilate + Pyruvate + H2O (R00985, EC 4.1.3.27). Catalysed by anthranilate synthase component I: trpE (OAG1_26320); anthranilate synthase component II: OAG1_26330. Alternatively: Chorismate + L-Glutamine <=> Anthranilate + Pyruvate + L-Glutamate (R00986, EC 4.1.3.27). Catalysed by anthranilate synthase component I: trpE; anthranilate synthase component II: OAG1_26330.
2) Anthranilate <=> N-(5-Phospho-D-ribosyl)anthranilate. N-(5-Phospho-D-ribosyl)anthranilate + Diphosphate <=> Anthranilate + 5-Phospho-alpha-D-ribose 1-diphosphate (R01073, EC 2.4.2.18). Catalysed by anthranilate phosphoribosyltransferase: trpD (OAG1_26340).
3) N-(5-Phospho-D-ribosyl)anthranilate <=> 1-(2-Carboxyphenylamino)-1-deoxy-D-ribulose 5-phosphate (R03509, EC 5.3.1.24). Catalysed by indole-3-glycerol phosphate synthase / phosphoribosylanthranilate isomerase: trpCF (OAG1_26350).
4) 1-(2-Carboxyphenylamino)-1-deoxy-D-ribulose 5-phosphate <=> Indoleglycerol phosphate. 1-(2-Carboxyphenylamino)-1-deoxy-D-ribulose 5-phosphate <=> Indoleglycerol phosphate + CO2 + H2O (R03508, EC 4.1.1.48). Catalysed by indole-3-glycerol phosphate synthase / phosphoribosylanthranilate isomerase: trpCF.
5) Indoleglycerol phosphate <=> L-Tryptophan. L-Serine + Indoleglycerol phosphate <=> L-Tryptophan + D-Glyceraldehyde 3-phosphate + H2O (R02722, EC 4.2.1.20). Catalysed by tryptophan synthase alpha chain: trpA (OAG1_26370); tryptophan synthase beta chain: trpB (OAG1_26360), trpB2 (OAG1_41760).

[Pyrimidine degradation, uracil => beta-alanine, thymine => 3-aminoisobutanoate (module M00046, complete in this genome)]
1) Uracil <=> 5,6-Dihydrouracil. 5,6-Dihydrouracil + NAD+ <=> Uracil + NADH + H+ (R00977, EC 1.3.1.1). Catalysed by dihydropyrimidine dehydrogenase (NAD+) subunit PreT: OAG1_07820; dihydropyrimidine dehydrogenase (NAD+) subunit PreA: OAG1_07830.
2) 5,6-Dihydrouracil <=> 3-Ureidopropionate. 5,6-Dihydrouracil + H2O <=> 3-Ureidopropionate (R02269, EC 3.5.2.2). Catalysed by dihydropyrimidinase: dht (OAG1_07790).
3) 3-Ureidopropionate <=> beta-Alanine. 3-Ureidopropionate + H2O <=> beta-Alanine + CO2 + Ammonia (R00905, EC 3.5.1.6). Catalysed by beta-ureidopropionase / N-carbamoyl-L-amino-acid hydrolase: OAG1_07800.
4) New starting compound: Thymine <=> (R)-5,6-Dihydrothymine. (R)-5,6-Dihydrothymine + NAD+ <=> Thymine + NADH + H+ (R11026, EC 1.3.1.1). Catalysed by dihydropyrimidine dehydrogenase (NAD+) subunit PreT: OAG1_07820; dihydropyrimidine dehydrogenase (NAD+) subunit PreA: OAG1_07830.
5) (R)-5,6-Dihydrothymine <=> (R)-3-Ureidoisobutyrate. (R)-5,6-Dihydrothymine + H2O <=> (R)-3-Ureidoisobutyrate (R03055, EC 3.5.2.2). Catalysed by dihydropyrimidinase: dht.
6) (R)-3-Ureidoisobutyrate <=> (R)-3-Amino-2-methylpropanoate. (R)-3-Ureidoisobutyrate + H2O <=> (R)-3-Amino-2-methylpropanoate + CO2 + Ammonia (R04666, EC 3.5.1.6). Catalysed by beta-ureidopropionase / N-carbamoyl-L-amino-acid hydrolase: OAG1_07800.

[De novo pyrimidine biosynthesis, glutamine (+ PRPP) => UMP (module M00051, complete in this genome)]
1) L-Glutamine <=> Carbamoyl phosphate. 2 ATP + L-Glutamine + HCO3- + H2O <=> 2 ADP + Orthophosphate + L-Glutamate + Carbamoyl phosphate (R00575, EC 6.3.5.5). Catalysed by carbamoyl-phosphate synthase large subunit: carB (OAG1_30110); carbamoyl-phosphate synthase small subunit: carA (OAG1_30120).
2) Carbamoyl phosphate <=> N-Carbamoyl-L-aspartate. Carbamoyl phosphate + L-Aspartate <=> Orthophosphate + N-Carbamoyl-L-aspartate (R01397, EC 2.1.3.2). Catalysed by aspartate carbamoyltransferase catalytic subunit: pyrB (OAG1_02940); aspartate carbamoyltransferase regulatory subunit: pyrI (OAG1_02930).
3) N-Carbamoyl-L-aspartate <=> (S)-Dihydroorotate. (S)-Dihydroorotate + H2O <=> N-Carbamoyl-L-aspartate (R01993, EC 3.5.2.3). Catalysed by dihydroorotase: pyrC (OAG1_18750).
4) (S)-Dihydroorotate <=> Orotate. (S)-Dihydroorotate + Quinone <=> Orotate + Hydroquinone (R01868, EC 1.3.5.2). Catalysed by dihydroorotate dehydrogenase: pyrD (OAG1_18870).
5) Orotate + 5-Phospho-alpha-D-ribose 1-diphosphate <=> Orotidine 5'-phosphate. Orotidine 5'-phosphate + Diphosphate <=> Orotate + 5-Phospho-alpha-D-ribose 1-diphosphate (R01870, EC 2.4.2.10). Catalysed by orotate phosphoribosyltransferase: pyrE (OAG1_40930).
6) Orotidine 5'-phosphate <=> UMP. Orotidine 5'-phosphate <=> UMP + CO2 (R00965, EC 4.1.1.23). Catalysed by orotidine-5'-phosphate decarboxylase: pyrF (OAG1_16370).

[Glyoxylate cycle (module M00012, complete in this genome)]
1) Acetyl-CoA + Oxaloacetate <=> Citrate. Reaction R00351 (OAG1_18120, OAG1_00650), as in step 1 of module M00009.
2) Citrate <=> cis-Aconitate. Reaction R01325 (acnB), as in step 2 of module M00009.
3) cis-Aconitate <=> Isocitrate. Reaction R01900 (acnB), as in step 2 of module M00009.
4) Isocitrate <=> Glyoxylate. Isocitrate <=> Succinate + Glyoxylate (R00479, EC 4.1.3.1). Catalysed by isocitrate/methylisocitrate lyase: OAG1_14760.
5) Acetyl-CoA + Glyoxylate <=> (S)-Malate. (S)-Malate + CoA <=> Acetyl-CoA + H2O + Glyoxylate (R00472, EC 2.3.3.9). Catalysed by malate synthase: glcB (OAG1_10450).
6) (S)-Malate <=> Oxaloacetate. Reaction R00342 (mdh), as in step 10 of module M00009.

[Und-P-alpha-L-Ara4N biosynthesis, UDP-Glc => UDP-L-Ara4FN => Und-P-alpha-L-Ara4N (module M00761, complete in this genome)]
1) UDP-glucose <=> UDP-glucuronate. UDP-glucose + H2O + 2 NAD+ <=> UDP-glucuronate + 2 NADH + 2 H+ (R00286, EC 1.1.1.22). Catalysed by UDPglucose 6-dehydrogenase: OAG1_15640.
2) UDP-glucuronate <=> UDP-L-Ara4O. UDP-glucuronate + NAD+ <=> UDP-L-Ara4O + CO2 + NADH + H+ (R07658, EC 1.1.1.305). Catalysed by UDP-4-amino-4-deoxy-L-arabinose formyltransferase / UDP-glucuronic acid dehydrogenase (UDP-4-keto-hexauronic acid decarboxylating): arnA (OAG1_02200).
3) UDP-L-Ara4O <=> UDP-L-Ara4N. UDP-L-Ara4O + L-Glutamate <=> UDP-L-Ara4N + 2-Oxoglutarate (R07659, EC 2.6.1.87). Catalysed by UDP-4-amino-4-deoxy-L-arabinose-oxoglutarate aminotransferase: arnB (OAG1_02220).
4) UDP-L-Ara4N <=> UDP-L-Ara4FN. 10-Formyltetrahydrofolate + UDP-L-Ara4N <=> Tetrahydrofolate + UDP-L-Ara4FN (R07660, EC 2.1.2.13). Catalysed by UDP-4-amino-4-deoxy-L-arabinose formyltransferase / UDP-glucuronic acid dehydrogenase (UDP-4-keto-hexauronic acid decarboxylating): arnA.
5) UDP-L-Ara4FN <=> Undecaprenyl phosphate alpha-L-Ara4FN. UDP-L-Ara4FN + di-trans,poly-cis-Undecaprenyl phosphate <=> Undecaprenyl phosphate alpha-L-Ara4FN + UDP (R07661, EC 2.4.2.53). Catalysed by undecaprenyl-phosphate 4-deoxy-4-formamido-L-arabinose transferase: arnC (OAG1_02210).
6) Undecaprenyl phosphate alpha-L-Ara4FN <=> Undecaprenyl phosphate alpha-L-Ara4N. Undecaprenyl phosphate alpha-L-Ara4FN + H2O <=> Undecaprenyl phosphate alpha-L-Ara4N + Formate (R07662, EC 3.5.1.-). Catalysed by undecaprenyl phosphate-alpha-L-ara4FN deformylase: arnD (OAG1_02190).

[Pyrimidine deoxyribonucleotide biosynthesis, UDP => dTTP (module M00938, complete in this genome)]
1) UDP <=> dUDP. Reaction R02018 (nrdA, nrdB), as in step 7 of module M00053.
2) dUDP <=> dUTP. Reaction R02331 (ndk), as in step 8 of module M00053.
3) dUTP <=> dUMP. dUTP + H2O <=> dUMP + Diphosphate (R02100, EC 3.6.1.23). Catalysed by dUTP diphosphatase: dut_2 (OAG1_40870).
4) dUMP <=> dTMP. dUMP + 5,10-Methylenetetrahydrofolate <=> Dihydrofolate + dTMP (R02101, EC 2.1.1.45). Catalysed by thymidylate synthase: thyA (OAG1_09270).
5) dTMP <=> dTDP. ATP + dTMP <=> ADP + dTDP (R02094, EC 2.7.4.9). Catalysed by dTMP kinase: tmk (OAG1_19710).
6) dTDP <=> dTTP. ATP + dTDP <=> ADP + dTTP (R02093, EC 2.7.4.6). Catalysed by nucleoside-diphosphate kinase: ndk.

[Adenine ribonucleotide degradation, AMP => Urate (module M00958, complete in this genome)]
1) AMP <=> IMP. Reaction R00181. No gene is listed for this step.
2) IMP <=> Inosine. IMP + H2O <=> Inosine + Orthophosphate (R01126, EC 3.1.3.5, 3.1.3.-). Catalysed by 5'-nucleotidase: OAG1_25590; 5'-nucleotidase: OAG1_24080; 5'/3'-nucleotidase: surE (OAG1_12880); 5'-nucleotidase / UDP-sugar diphosphatase: ushA (OAG1_14190), OAG1_33440; GMP/IMP 5'-nucleotidase: OAG1_03120.
3) From the substrate of step 1: AMP <=> Adenosine. AMP + H2O <=> Adenosine + Orthophosphate (R00183, EC 3.1.3.5). Catalysed by 5'-nucleotidase: OAG1_25590; 5'-nucleotidase: OAG1_24080; 5'/3'-nucleotidase: surE; 5'-nucleotidase / UDP-sugar diphosphatase: ushA, OAG1_33440.
4) Adenosine <=> Inosine. Adenosine + H2O <=> Inosine + Ammonia (R01560, EC 3.5.4.4). Catalysed by adenosine deaminase: add (OAG1_32640); purine-nucleoside/S-methyl-5'-thioadenosine phosphorylase / adenosine deaminase: OAG1_09500.
5) Inosine <=> Hypoxanthine. Inosine + Orthophosphate <=> Hypoxanthine + alpha-D-Ribose 1-phosphate (R01863, EC 2.4.2.1). Catalysed by purine-nucleoside phosphorylase: deoD2 (OAG1_08300); purine-nucleoside/S-methyl-5'-thioadenosine phosphorylase / adenosine deaminase: OAG1_09500; purine/pyrimidine-nucleoside phosphorylase: OAG1_32390.
6) Hypoxanthine <=> Xanthine. Hypoxanthine + NAD+ + H2O <=> Xanthine + NADH + H+ (R01768, EC 1.17.1.4). Catalysed by xanthine dehydrogenase small subunit: OAG1_25750; xanthine dehydrogenase large subunit: xdhB (OAG1_25760).
7) Xanthine <=> Urate. Xanthine + NAD+ + H2O <=> Urate + NADH + H+ (R02103, EC 1.17.1.4). Catalysed by xanthine dehydrogenase small subunit: OAG1_25750; xanthine dehydrogenase large subunit: xdhB.

[Guanine ribonucleotide biosynthesis, IMP => GDP,GTP (module M00050, complete in this genome)]
1) IMP <=> Xanthosine 5'-phosphate. IMP + NAD+ + H2O <=> Xanthosine 5'-phosphate + NADH + H+ (R01130, EC 1.1.1.205). Catalysed by IMP dehydrogenase: guaB (OAG1_26960).
2) Xanthosine 5'-phosphate <=> GMP. ATP + Xanthosine 5'-phosphate + Ammonia <=> AMP + Diphosphate + GMP (R01230, EC 6.3.5.2). Catalysed by GMP synthase (glutamine-hydrolysing): guaA (OAG1_26950). Alternatively: ATP + Xanthosine 5'-phosphate + L-Glutamine + H2O <=> AMP + Diphosphate + GMP + L-Glutamate (R01231, EC 6.3.5.2). Catalysed by GMP synthase (glutamine-hydrolysing): guaA.
3) GMP <=> GDP. ATP + GMP <=> ADP + GDP (R00332, EC 2.7.4.8). Catalysed by guanylate kinase: gmk (OAG1_41430).
4) GDP <=> GTP. ATP + GDP <=> ADP + GTP (R00330, EC 2.7.4.6). Catalysed by nucleoside-diphosphate kinase: ndk.

[Pyrimidine ribonucleotide biosynthesis, UMP => UDP/UTP,CDP/CTP (module M00052, complete in this genome)]
1) UMP <=> UDP. ATP + UMP <=> ADP + UDP (R00158, EC 2.7.4.22). Catalysed by uridylate kinase: pyrH (OAG1_26660).
2) UDP <=> UTP. ATP + UDP <=> ADP + UTP (R00156, EC 2.7.4.6). Catalysed by nucleoside-diphosphate kinase: ndk.
3) UTP <=> CTP. ATP + UTP + Ammonia <=> ADP + Orthophosphate + CTP (R00571, EC 6.3.4.2). Catalysed by CTP synthase: pyrG (OAG1_12820). Alternatively: ATP + UTP + L-Glutamine + H2O <=> ADP + Orthophosphate + CTP + L-Glutamate (R00573, EC 6.3.4.2). Catalysed by CTP synthase: pyrG.
4) CTP <=> CDP. ATP + CDP <=> ADP + CTP (R00570, EC 2.7.4.6). Catalysed by nucleoside-diphosphate kinase: ndk.

[ADP-LDmanHep biosynthesis, sedoheptulose-7P => ADP-LDmanHep (module M00064, complete in this genome)]
1) Sedoheptulose 7-phosphate <=> D-glycero-beta-D-manno-Heptose 7-phosphate (R05645, EC 5.3.1.28). Catalysed by D-sedoheptulose 7-phosphate isomerase: gmhA (OAG1_29790).
2) D-glycero-beta-D-manno-Heptose 7-phosphate <=> D-glycero-beta-D-manno-Heptose 1,7-bisphosphate. ATP + D-glycero-beta-D-manno-Heptose 7-phosphate <=> ADP + D-glycero-beta-D-manno-Heptose 1,7-bisphosphate (R05646, EC 2.7.1.167). Catalysed by D-beta-D-heptose 7-phosphate kinase / D-beta-D-heptose 1-phosphate adenosyltransferase: hldE (OAG1_07320).
3) D-glycero-beta-D-manno-Heptose 1,7-bisphosphate <=> D-glycero-beta-D-manno-Heptose 1-phosphate. D-glycero-beta-D-manno-Heptose 1,7-bisphosphate + H2O <=> D-glycero-beta-D-manno-Heptose 1-phosphate + Orthophosphate (R05647, EC 3.1.3.82). Catalysed by D-glycero-D-manno-heptose 1,7-bisphosphate phosphatase: OAG1_26420.
4) D-glycero-beta-D-manno-Heptose 1-phosphate <=> ADP-D-glycero-beta-D-manno-heptose. ATP + D-glycero-beta-D-manno-Heptose 1-phosphate <=> Diphosphate + ADP-D-glycero-beta-D-manno-heptose (R05644, EC 2.7.7.70). Catalysed by D-beta-D-heptose 7-phosphate kinase / D-beta-D-heptose 1-phosphate adenosyltransferase: hldE.
5) ADP-D-glycero-beta-D-manno-heptose <=> ADP-L-glycero-beta-D-manno-heptose (R05176, EC 5.1.3.20). Catalysed by ADP-L-glycero-D-manno-heptose 6-epimerase: hldD (OAG1_40690).

[NAD biosynthesis, aspartate => quinolinate => NAD (module M00115, complete in this genome)]
1) L-Aspartate <=> Iminoaspartate. L-Aspartate + Oxygen <=> Iminoaspartate + Hydrogen peroxide (R00481, EC 1.4.3.16). Catalysed by L-aspartate oxidase: nadB (OAG1_12630).
2) Iminoaspartate <=> Quinolinate. Quinolinate + 2 H2O + Orthophosphate <=> Iminoaspartate + Glycerone phosphate (R04292, EC 2.5.1.72). Catalysed by quinolinate synthase: nadA (OAG1_22140).
3) Quinolinate <=> Nicotinate D-ribonucleotide. Nicotinate D-ribonucleotide + Diphosphate + CO2 <=> Quinolinate + 5-Phospho-alpha-D-ribose 1-diphosphate (R03348, EC 2.4.2.19). Catalysed by nicotinate-nucleotide pyrophosphorylase (carboxylating): nadC (OAG1_35060).
4) Nicotinate D-ribonucleotide <=> Deamino-NAD+. ATP + Nicotinate D-ribonucleotide <=> Diphosphate + Deamino-NAD+ (R03005, EC 2.7.7.18). Catalysed by nicotinate-nucleotide adenylyltransferase: nadD (OAG1_13720).
5) Deamino-NAD+ <=> NAD+. ATP + Deamino-NAD+ + Ammonia <=> AMP + Diphosphate + NAD+ (R00189, EC 6.3.1.5). Catalysed by NAD+ synthase: nadE (OAG1_41710).

[Pantothenate biosynthesis, valine/L-aspartate => pantothenate (module M00119, complete in this genome)]
1) L-Valine <=> 3-Methyl-2-oxobutanoic acid. Reaction R01214 (OAG1_12110), as in step 5 of module M00019.
2) 3-Methyl-2-oxobutanoic acid <=> 2-Dehydropantoate. 5,10-Methylenetetrahydrofolate + 3-Methyl-2-oxobutanoic acid + H2O <=> Tetrahydrofolate + 2-Dehydropantoate (R01226, EC 2.1.2.11). Catalysed by 3-methyl-2-oxobutanoate hydroxymethyltransferase: panB (OAG1_06110).
3) 2-Dehydropantoate <=> (R)-Pantoate. (R)-Pantoate + NADP+ <=> 2-Dehydropantoate + NADPH + H+ (R02472, EC 1.1.1.169). Catalysed by 2-dehydropantoate 2-reductase: panE (OAG1_32130).
4) New starting compound: L-Aspartate <=> beta-Alanine. L-Aspartate <=> beta-Alanine + CO2 (R00489, EC 4.1.1.11, 4.1.1.15). Catalysed by aspartate 1-decarboxylase: panD (OAG1_06090); glutamate decarboxylase: OAG1_19150.
5) (R)-Pantoate + beta-Alanine <=> Pantothenate. ATP + (R)-Pantoate + beta-Alanine <=> AMP + Diphosphate + Pantothenate (R02473, EC 6.3.2.1). Catalysed by pantoate--beta-alanine ligase: panC (OAG1_06100).

[Pentose phosphate pathway, non-oxidative phase, fructose-6P => ribose-5P (module M00007, complete in this genome)]
1) D-Fructose 6-phosphate + D-Glyceraldehyde 3-phosphate <=> D-Erythrose 4-phosphate + D-Xylulose 5-phosphate (R01067, EC 2.2.1.1). Catalysed by transketolase: tkt (OAG1_34430), tkt1 (OAG1_38890).
2) D-Erythrose 4-phosphate + D-Fructose 6-phosphate <=> Sedoheptulose 7-phosphate + D-Glyceraldehyde 3-phosphate. Sedoheptulose 7-phosphate + D-Glyceraldehyde 3-phosphate <=> D-Erythrose 4-phosphate + D-Fructose 6-phosphate (R08575, EC 2.2.1.2). Catalysed by transaldolase: tal (OAG1_38880).
3) Sedoheptulose 7-phosphate + D-Glyceraldehyde 3-phosphate <=> D-Ribose 5-phosphate + D-Xylulose 5-phosphate (R01641, EC 2.2.1.1). Catalysed by transketolase: tkt, tkt1.
4) D-Xylulose 5-phosphate <=> D-Ribulose 5-phosphate. D-Ribulose 5-phosphate <=> D-Xylulose 5-phosphate (R01529, EC 5.1.3.1). Catalysed by ribulose-phosphate 3-epimerase: rpe (OAG1_36260).
5) D-Ribulose 5-phosphate <=> D-Ribose 5-phosphate. D-Ribose 5-phosphate <=> D-Ribulose 5-phosphate (R01056, EC 5.3.1.6). Catalysed by ribose 5-phosphate isomerase A: rpiA (OAG1_33970).

[Coenzyme A biosynthesis, pantothenate => CoA (module M00120, complete in this genome)]
1) Pantothenate <=> D-4'-Phosphopantothenate. ATP + Pantothenate <=> ADP + D-4'-Phosphopantothenate (R03018, EC 2.7.1.33). Catalysed by type I pantothenate kinase: coaA (OAG1_36590).
2) D-4'-Phosphopantothenate <=> (R)-4'-Phosphopantothenoyl-L-cysteine. CTP + D-4'-Phosphopantothenate + L-Cysteine <=> CMP + Diphosphate + (R)-4'-Phosphopantothenoyl-L-cysteine (R04231, EC 6.3.2.5). Catalysed by phosphopantothenoylcysteine decarboxylase / phosphopantothenate---cysteine ligase: coaBC (OAG1_40860).
3) (R)-4'-Phosphopantothenoyl-L-cysteine <=> Pantetheine 4'-phosphate. (R)-4'-Phosphopantothenoyl-L-cysteine <=> Pantetheine 4'-phosphate + CO2 (R03269, EC 4.1.1.36). Catalysed by phosphopantothenoylcysteine decarboxylase / phosphopantothenate---cysteine ligase: coaBC.
4) Pantetheine 4'-phosphate <=> Dephospho-CoA. ATP + Pantetheine 4'-phosphate <=> Diphosphate + Dephospho-CoA (R03035, EC 2.7.7.3). Catalysed by pantetheine-phosphate adenylyltransferase: coaD (OAG1_40800).
5) Dephospho-CoA <=> CoA. ATP + Dephospho-CoA <=> ADP + CoA (R00130, EC 2.7.1.24). Catalysed by dephospho-CoA kinase: coaE (OAG1_35110).

[Biotin biosynthesis, pimeloyl-ACP/CoA => biotin (module M00123, complete in this genome)]
1) Pimeloyl-[acyl-carrier protein] <=> 8-Amino-7-oxononanoate. Pimeloyl-[acyl-carrier protein] + L-Alanine <=> 8-Amino-7-oxononanoate + Acyl-carrier protein + CO2 (R10124, EC 2.3.1.47). Catalysed by 8-amino-7-oxononanoate synthase: bioF (OAG1_21930).
2) New starting compound: Pimeloyl-CoA <=> 8-Amino-7-oxononanoate. Pimeloyl-CoA + L-Alanine <=> 8-Amino-7-oxononanoate + CoA + CO2 (R03210, EC 2.3.1.47). Catalysed by 8-amino-7-oxononanoate synthase: bioF.
3) 8-Amino-7-oxononanoate <=> 7,8-Diaminononanoate. S-Adenosyl-L-methionine + 8-Amino-7-oxononanoate <=> S-Adenosyl-4-methylthio-2-oxobutanoate + 7,8-Diaminononanoate (R03231, EC 2.6.1.62). Catalysed by adenosylmethionine---8-amino-7-oxononanoate aminotransferase: bioA (OAG1_21950).
4) 7,8-Diaminononanoate <=> Dethiobiotin. ATP + 7,8-Diaminononanoate + CO2 <=> ADP + Orthophosphate + Dethiobiotin (R03182, EC 6.3.3.3). Catalysed by dethiobiotin synthetase: bioD (OAG1_21910).
5) Dethiobiotin <=> Biotin. Dethiobiotin + Sulfur donor + 2 S-Adenosyl-L-methionine + 2 e- + 2 H+ <=> Biotin + 2 L-Methionine + 2 5'-Deoxyadenosine (R01078, EC 2.8.1.6). Catalysed by biotin synthase: bioB (OAG1_21940).
